Desulfovibrio_3 (cgj-tang/MAMBO_MCMC_run): Valine, leucine and isoleucine biosynthesis
Organism: Nitratidesulfovibrio vulgaris RCH1
10 reactions and 6 genes.
The model file names no subsystems; reactions are grouped by the subsystem or pathway that their identifiers have in BiGG, VMH, KEGG or MetaCyc, so a group may be only a fragment of its pathway.

1. acetyl CoA 3 methyl 2 oxobutanoate C acetyltransferase thioester hydrolysing carboxymethyl forming (rxn00902_c0), EC 2.3.3.13, 4.1.3.12
   H2O + Acetyl-CoA + 3-Methyl-2-oxobutanoate → CoA + H+ + 2-Isopropylmalate  (cytosol_0)
   Genes: fig|573059.4.peg.2916

2. 2-Isopropylmalate hydro-lyase (rxn02789_c0), EC 4.2.1.33
   2-Isopropylmalate ⇌ H2O + 2-Isopropylmaleate  (cytosol_0)
   Genes: (fig|573059.4.peg.2918) or (fig|573059.4.peg.2917) or ((fig|573059.4.peg.2917) and (fig|573059.4.peg.2918))

3. 3-Isopropylmalate hydro-lyase (rxn02811_c0), EC 4.2.1.33
   3-Isopropylmalate ⇌ H2O + 2-Isopropylmaleate  (cytosol_0)
   Genes: (fig|573059.4.peg.2918) or (fig|573059.4.peg.2917) or ((fig|573059.4.peg.2917) and (fig|573059.4.peg.2918))

4. (S)-2-Aceto-2-hydroxybutanoate:NADP+ oxidoreductase (isomerizing) (rxn03436_c0), EC 1.1.1.86, 5.4.99.3
   2-Aceto-2-hydroxybutanoate ⇌ (R)-3-Hydroxy-3-methyl-2-oxopentanoate  (cytosol_0)
   Genes: (fig|573059.4.peg.1367) or (fig|573059.4.peg.1367)

5. 2 3 Dihydroxy 3 methylpentanoate NADP oxidoreductase isomerizing (rxn03435_c0), EC 1.1.1.86
   NADP + 2,3-Dihydroxy-3-methylvalerate ⇌ NADPH + H+ + (R)-3-Hydroxy-3-methyl-2-oxopentanoate  (cytosol_0)
   Genes: (fig|573059.4.peg.1367) or (fig|573059.4.peg.1367)

6. 3-Isopropylmalate:NAD+ oxidoreductase (rxn03062_c0), EC 1.1.1.85
   NAD + 3-Isopropylmalate ⇌ NADH + H+ + 2-isopropyl-3-oxosuccinate  (cytosol_0)
   Genes: (fig|573059.4.peg.2920) or (fig|573059.4.peg.2920)

7. 2-Oxo-4-methyl-3-carboxypentanoate decarboxylation (rxn01208_c0)
   H+ + 2-isopropyl-3-oxosuccinate → CO2 + 4MOP  (cytosol_0)
   Genes: fig|573059.4.peg.2920

8. 2 3 Dihydroxy 3 methylpentanoate hydro lyase (rxn03437_c0), EC 4.2.1.9
   2,3-Dihydroxy-3-methylvalerate → H2O + 3MOP  (cytosol_0)
   Genes: fig|573059.4.peg.15

9. 2R 3S 3 methylmalate NAD oxidoreductase (rxn00735_c0), EC 1.1.1.85
   NADH + CO2 + 2-Oxobutyrate ⇌ NAD + D-erythro-3-Methylmalate  (cytosol_0)
   Genes: fig|573059.4.peg.2920

10. 2 3 Dihydroxy 3 methylbutanoate NADP oxidoreductase isomerizing (rxn03068_c0), EC 1.1.1.86
   NADP + 2,3-Dihydroxy-isovalerate ⇌ NADPH + H+ + 2-Oxo-3-hydroxyisovalerate  (cytosol_0)
   Genes: (fig|573059.4.peg.1367) or (fig|573059.4.peg.1367)

Genes: fig|573059.4.peg.2916, fig|573059.4.peg.1367, fig|573059.4.peg.2918, fig|573059.4.peg.2917, fig|573059.4.peg.2920, fig|573059.4.peg.15